Organism: Mus musculus
Category: Metabolic
Propagated by homology from PW033373

Description
A triglyceride (TG, triacylglycerol, TAG, or triacylglyceride) is an ester derived from glycerol and three fatty acids. Triglycerides are the main constituents of body fat in humans and other animals, as well as vegetable fat. They are also present in the blood to enable the bidirectional transference of adipose fat and blood glucose from the liver, and are a major component of human skin oils. (Wikipedia) De novo biosynthesis of triglycerides is also known as the phosphatidic acid pathway, and it is mainly associated with the liver and adipose tissue. All membrane-localized enzymes are coloured dark green in the image. First, dihydroxyacetone phosphate (or glycerone phosphate) from glycolysis is used by the cytosolic enzyme glycerol-3-phosphate dehydrogenase [NAD(+)] to synthesize sn-glycerol 3-phosphate. Second, the mitochondrial outer membrane enzyme glycerol-3-phosphate acyltransferase esterifies an acyl-group to the sn-1 position of sn-glycerol 3-phosphate to form 1-acyl-sn-glycerol 3-phosphate (lysophosphatidic acid or LPA). The next three steps are localized to the endoplasmic reticulum membrane. The enzyme 1-acyl-sn-glycerol-3-phosphate acyltransferase converts LPA into phosphatidic acid (1,2-diacyl-sn-glycerol 3-phosphate) by esterifying an acyl-group to the sn-2 position of the glycerol backbone. Next, magnesium-dependent phosphatidate phosphatase catalyzes the conversion of phosphatidic acid into diacylglycerol. Last, the enzyme diacylglycerol O-acyltransferase synthesizes triacylglycerol from diacylglycerol and a fatty acyl-CoA.

Proteins
Glycerol-3-phosphate dehydrogenase [NAD(+)], cytoplasmic (Gpd1, P13707); Glycerol-3-phosphate dehydrogenase [NAD(+)], cytoplasmic (Gpd1, Q5DTS5); Glycerol-3-phosphate acyltransferase; 1-acyl-sn-glycerol-3-phosphate acyltransferase

Genes in the diagram
Gpam, Agpat1, Lpin1, Dgat1

Metabolites
Coenzyme A; DG(14:0/20:3(8Z,11Z,14Z)/0:0); Dihomo-γ-Linolenoyl-CoA; Dihydroxyacetone phosphate; Glycerol 3-phosphate; Hydrogen Ion; LysoPA(14:0/0:0); NAD; NADH; PA(14:0/20:3(8Z,11Z,14Z)); Phosphate; Tetradecanoyl-CoA ; TG(14:0/20:3(8Z,11Z,14Z)/16:0); Water

Reactions among these elements
1. Dihydroxyacetone phosphate + NADH => Glycerol 3-phosphate + NAD; enzyme: Glycerol-3-phosphate dehydrogenase [NAD(+)], cytoplasmic (Gpd1)
2. Tetradecanoyl-CoA  + Glycerol 3-phosphate => Coenzyme A + LysoPA(14:0/0:0); enzyme: Glycerol-3-phosphate acyltransferase (Gpam), glycerol-3-phosphate acyltransferase
3. LysoPA(14:0/0:0) + Dihomo-γ-Linolenoyl-CoA => Coenzyme A + PA(14:0/20:3(8Z,11Z,14Z)); enzyme: 1-Acyl-sn-glycerol-3-phosphate acyltransferase (Agpat2)
4. PA(14:0/20:3(8Z,11Z,14Z)) + Water => DG(14:0/20:3(8Z,11Z,14Z)/0:0) + Phosphate; enzyme: Phosphatidate phosphatase (Lpin1)

Pathway: De Novo Triacylglycerol Biosynthesis TG(14:0/20:3(8Z,11Z,14Z)/16:0) (PW141608)